Purine metabolism in an organism or community that the file does not name
Subsystem of SRR9274988.asm1 (Gibbons-Lab/2021_microbiome_course_data), a genome-scale metabolic model of an organism or community that the file does not name. It holds 11 reactions and 9 genes.
The model file names no subsystems; reactions are grouped by the subsystem or pathway that their identifiers have in BiGG, VMH, KEGG or MetaCyc, so a group may be only a fragment of its pathway.

1. DGTP:pyruvate 2-O-phosphotransferase, cytosol, EC 2.7.1.40
   DGDP + H+ + Phosphoenolpyruvate => DGTP + Pyruvate  (cytosol)
   Genes: k141_78_51

2. ANTDR
   ATP + Reduced FMN => DATP + FMN C17H19N4O9P + H2O  (cytosol)
   Genes: k141_16_3

3. AP3S
   ADP + ATP + 4 H+ => P1,P3-Bis(5-adenosyl) triphosphate + Diphosphate  (cytosol)
   Genes: k141_90_5

4. TPHAP
   H2O + P1,P3-Bis(5-adenosyl) triphosphate => ADP + AMP + 5 H+  (cytosol)

5. Deoxyguanosine kinase, EC 2.7.1.113, 2.7.1.145, 2.7.1.74
   ATP + Deoxyguanosine => ADP + DGMP + H+  (cytosol)
   Genes: k141_40_29

6. GDPDPKE
   ATP + GTP + 6 H+ => AMP + PppGpp  (cytosol)
   Genes: k141_76_15 or k141_86_5

7. GDTPR
   H2O + PppGpp => 8 H+ + Phosphate + Guanosine 3',5'-bis(diphosphate)  (cytosol)
   Genes: k141_78_21 or k141_86_5

8. PPGPPDPE
   H2O + PppGpp => GTP + 7 H+ + Diphosphate  (cytosol)
   Genes: k141_76_15

9. Ribosylpyrimidine nucleosidase, EC 3.2.2.1, 3.2.2.8
   Guanosine + H2O => Guanine + D-Ribose  (cytosol)
   Genes: k141_52_18 or k141_68_28

10. RNTR2_2
   Reduced FMN + GTP => DGTP + FMN C17H19N4O9P + H2O  (cytosol)
   Genes: k141_16_3

11. DATP:pyruvate O2-phosphotransferase Purine metabolism EC:2.7.1.40
   DADP + H+ + Phosphoenolpyruvate => DATP + Pyruvate  (cytosol)
   Genes: k141_78_51